Pentose and glucuronate interconversions in Klebsiella aerogenes KCTC 2190
Subsystem of KBase model GCF_000215745.1, a genome-scale metabolic model of Klebsiella aerogenes KCTC 2190. It holds 19 reactions and 22 genes.
The model file names no subsystems; reactions are grouped by the subsystem or pathway that their identifiers have in BiGG, VMH, KEGG or MetaCyc, so a group may be only a fragment of its pathway.

- NAD + D-Lyxitol <-> NADH + H+ + D-Lyxulose in the cytosol. D-arabinitol:NAD 4-oxidoreductase (EC 1.1.1.11), encoded by EAE_23640.
- ATP + D-Lyxulose <-> ADP + H+ + D-Xylulose5-phosphate in the cytosol. ATP:D-xylulose 5-phosphotransferase (EC 2.7.1.17), encoded by EAE_06115 and EAE_23635.
- L-ribulose-5-phosphate <-> D-Xylulose5-phosphate in the cytosol. L-ribulose-5-phosphate 4-epimerase (EC 5.1.3.4), encoded by EAE_11085.
- Xylose <-> D-Lyxulose in the cytosol. D-xylose aldose-ketose-isomerase (EC 5.3.1.5), encoded by EAE_06120.
- L-Arabinose <-> L-Ribulose in the cytosol. L-Arabinose aldose-ketose-isomerase (EC 5.3.1.4), encoded by EAE_11090.
- ATP + L-Ribulose <-> ADP + H+ + L-ribulose-5-phosphate in the cytosol. ATP:L-ribulose 5-phosphotransferase (EC 2.7.1.16), encoded by EAE_11095.
- L-ribulose-5-phosphate <-> L-Xylulose 5-phosphate in the cytosol. L-ribulose-5-phosphate 3-epimerase (EC 5.-.-.-, 5.1.3.1, 5.1.3.22), encoded by EAE_09420.
- UTP + Glucose-1-phosphate <-> PPi + UDP-glucose in the cytosol. UTP:alpha-D-glucose-1-phosphate uridylyltransferase (EC 2.7.7.9), encoded by EAE_23550 and EAE_16880.
- H+ + 3-keto-L-gulonate-6-phosphate -> CO2 + L-Xylulose 5-phosphate in the cytosol. 3-dehydro-L-gulonate-6-phosphate carboxy-lyase (EC 4.1.1.85), encoded by EAE_09415.
- D-Galacturonate <-> D-Tagaturonate in the cytosol. D-Galacturonate aldose-ketose-isomerase (EC 5.3.1.12), encoded by EAE_04000.
- NAD + D-Altronate <-> NADH + H+ + D-Tagaturonate in the cytosol. D-Altronate:NAD+ 3-oxidoreductase (EC 1.1.1.58), encoded by EAE_18645.
- H2O + NADP + 2,5-Dioxopentanoate -> NADPH + 2-Oxoglutarate + 2 H+ in the cytosol. 2,5-dioxopentanoate:NADP+ 5-oxidoreductase (EC 1.2.1.26, 1.2.1.3), encoded by EAE_10400.
- ATP + L-Lyxulose <-> ADP + H+ + L-Xylulose 1-phosphate in the cytosol. ATP:L-xylulose 1-phosphotransferase (EC 2.7.1.5), encoded by EAE_07490.
- D-Altronate -> H2O + 2-keto-3-deoxygluconate in the cytosol. D-altronate hydro-lyase (2-dehydro-3-deoxy-D-gluconate-forming) (EC 4.2.1.7), encoded by EAE_03995.
- NAD + D-Mannonate <-> NADH + H+ + D-Fructuronate in the cytosol. D-Mannonate:NAD+ 5-oxidoreductase (EC 1.1.1.57), encoded by EAE_18435 and EAE_24055.
- Glucuronate <-> D-Fructuronate in the cytosol. D-glucuronate aldose-ketose-isomerase (EC 5.3.1.12), encoded by EAE_04000.
- D-Mannonate -> H2O + 2-keto-3-deoxygluconate in the cytosol. D-mannonate hydro-lyase (EC 4.2.1.8), encoded by EAE_18865 and EAE_24050.
- NAD + Ribitol <-> NADH + H+ + D-Ribulose in the cytosol. Ribitol:NAD+ 2-oxidoreductase (EC 1.1.1.56), encoded by EAE_23655.
- ATP + D-Ribulose <-> ADP + H+ + D-Ribulose5-phosphate in the cytosol. ATP:D-ribulose 5-phosphotransferase (EC 2.7.1.16, 2.7.1.47), encoded by EAE_11095 or EAE_23660.